Transport, Peroxisomal in an organism or community that the file does not name
Subsystem of BC01_53 (blhansen/GEM_method_review), a genome-scale metabolic model of an organism or community that the file does not name. It holds 33 reactions and 1 gene.
The model file names no subsystems; reactions are grouped by the subsystem or pathway that their identifiers have in BiGG, VMH, KEGG or MetaCyc, so a group may be only a fragment of its pathway.

reaction | equation | compartment | EC | gene rule | PMID
fatty acid intracellular transport | (7Z,10Z,13Z,16Z)-docosatetraenoyl-CoA(4-) [cytoplasm] <=> (7Z,10Z,13Z,16Z)-docosatetraenoyl-CoA(4-) [peroxisome] | several | - | - | -
fatty acid intracellular transport | arachidonoyl-CoA(4-) [cytoplasm] <=> arachidonoyl-CoA(4-) [peroxisome] | several | - | - | -
fatty acid intracellular transport | (7Z,10Z,13Z,16Z,19Z)-docosapentaenoyl-CoA(4-) [cytoplasm] <=> (7Z,10Z,13Z,16Z,19Z)-docosapentaenoyl-CoA(4-) [peroxisome] | several | - | - | -
CO2 peroxisomal transport | CO2 [cytoplasm] <=> CO2 [peroxisome] | several | - | - | -
coenzyme A transport, peroxisomal | coenzyme A(4-) [cytoplasm] <=> coenzyme A(4-) [peroxisome] | several | - | - | -
lipid, flip-flop intracellular transport | 3alpha,7alpha-dihydroxy-5beta-cholestan-26-oic acid [mitochondrion] <=> 3alpha,7alpha-dihydroxy-5beta-cholestan-26-oic acid [peroxisome] | several | - | - | -
FADH2 transporter, peroxisomal | FADH2(2-) [cytoplasm] <=> FADH2(2-) [peroxisome] | several | - | - | -
FAD transporter, peroxisomal | FAD [cytoplasm] <=> FAD [peroxisome] | several | - | - | -
lipid, flip-flop intracellular transport | 2-trans,6-trans-farnesyl diphosphate(3-) [peroxisome] <=> 2-trans,6-trans-farnesyl diphosphate(3-) [endoplasmic reticulum] | several | - | - | -
glyoxylate transport, peroxisomal | glyoxylate [cytoplasm] <=> glyoxylate [peroxisome] | several | - | - | -
glycolate transport into peroxisome | glycolate [cytoplasm] => glycolate [peroxisome] | several | - | - | -
glycine passive transport to peroxisome | glycine [cytoplasm] <=> glycine [peroxisome] | several | - | - | -
hydrogen peroxide peroxisomal transport via diffusion | hydrogen peroxide [cytoplasm] <=> hydrogen peroxide [peroxisome] | several | - | - | -
H2O transport, peroxisomal | H2O [cytoplasm] <=> H2O [peroxisome] | several | - | - | -
Hydroxymethylglutaryl-CoA reversible peroxisomal transport | (3S)-3-hydroxy-3-methylglutaryl-CoA [cytoplasm] <=> (3S)-3-hydroxy-3-methylglutaryl-CoA [peroxisome] | several | - | - | -
hydroxypyruate transport, peroxisomal | 3-hydroxypyruvate [cytoplasm] <=> 3-hydroxypyruvate [peroxisome] | several | - | - | -
H transporter, peroxisome | H+ [cytoplasm] <=> H+ [peroxisome] | several | - | - | -
Isopentenyl diphosphate transport (peroxisome) | isopentenyl diphosphate(3-) [peroxisome] <=> isopentenyl diphosphate(3-) [cytoplasm] | several | - | - | -
NADH transporter, peroxisome | NADH(2-) [cytoplasm] => NADH(2-) [peroxisome] | several | - | - | -
NADPH transporter, peroxisome | NADPH(4-) [cytoplasm] => NADPH(4-) [peroxisome] | several | - | - | -
NADP transporter, peroxisome | NADP(3-) [peroxisome] => NADP(3-) [cytoplasm] | several | - | - | -
ammonia peroxisomal transport | ammonium [cytoplasm] <=> ammonium [peroxisome] | several | - | - | -
superoxide anion transport via diffusion (peroxisome) | superoxide [cytoplasm] <=> superoxide [peroxisome] | several | - | - | -
O2  transport, peroxisomal | dioxygen [cytoplasm] <=> dioxygen [peroxisome] | several | - | - | -
Diphosphate transporter, peroxisome | diphosphate(3-) [cytoplasm] <=> diphosphate(3-) [peroxisome] | several | - | - | -
pristanal peroxisomal transport | Pristanal c [peroxisome] <=> Pristanal c [cytoplasm] | several | - | - | -
prist peroxisomal transport | pristanic acid [peroxisome] <=> pristanic acid [cytoplasm] | several | - | - | -
L-serine transport, peroxisomal | L-serine [cytoplasm] <=> L-serine [peroxisome] | several | - | - | -
fatty acid intracellular transport | (5Z,8Z,11Z,14Z,17Z)-icosapentaenoyl-CoA(4-) [cytoplasm] <=> (5Z,8Z,11Z,14Z,17Z)-icosapentaenoyl-CoA(4-) [peroxisome] | several | - | - | -
Facilitated diffusion | O-malonylcarnitine [cytoplasm] + (R)-carnitine [peroxisome] => O-malonylcarnitine [peroxisome] + (R)-carnitine [cytoplasm] | several | - | - | -
ATP-binding Cassette (ABC) TCDB:3.A.1.203.1 | ATP(4-) [cytoplasm] + 3alpha,7alpha-dihydroxy-5beta-cholestan-26-oic acid [cytoplasm] + H2O [cytoplasm] => ADP(3-) [cytoplasm] + 3alpha,7alpha-dihydroxy-5beta-cholestan-26-oic acid [peroxisome] + H+ [cytoplasm] + phosphate [cytoplasm] | several | - | HGNC:67 | -
Lactate transport | (S)-lactate [peroxisome] => (S)-lactate [cytoplasm] | several | - | - | -
transport of NAD into peroxisome | NAD(1-) [cytoplasm] <=> NAD(1-) [peroxisome] | several | - | - | -